Bordetella_SEED_model (Devlin-Moyer/macaw): Synthesis and degradation of ketone bodies
Organism: an organism or community that the file does not name
4 reactions and 5 genes.
The model file names no subsystems; reactions are grouped by the subsystem or pathway that their identifiers have in BiGG, VMH, KEGG or MetaCyc, so a group may be only a fragment of its pathway.

1. 3 Hydroxybutanoate NAD plus oxidoreductase (rxn00992_c0), EC 1.1.1.30
   NAD + (R)-3-Hydroxybutanoate <=> NADH + H+ + Acetoacetate  (cytosol_0)
   Genes: BP2454 or BP0229

2. succinyl CoA acetoacetate CoA transferase (rxn00290_c0), EC 2.8.3.5
   Succinyl-CoA + Acetoacetate <=> Succinate + Acetoacetyl-CoA  (cytosol_0)
   Genes: BP2400

3. acetyl CoA acetoacetyl CoA C acetyltransferase thioester hydrolysing carboxymethyl forming (rxn01454_c0), EC 2.3.3.10, 4.1.3.5
   H2O + Acetyl-CoA + Acetoacetyl-CoA => CoA + H+ + HMG-CoA  (cytosol_0)
   Genes: BP2100

4. S 3 hydroxy 3 methylglutaryl CoA acetoacetate lyase acetyl CoA forming (rxn00991_c0), EC 4.1.3.4
   HMG-CoA <=> Acetyl-CoA + Acetoacetate  (cytosol_0)
   Genes: BP0556

Genes: BP2100, BP2400, BP2454, BP0229, BP0556